# Adenosylcobalamin Salvage from Cobinamide (SMP0466800)

Organism: Prevotella albensis DSM 11370 = JCM 12258
Category: Metabolite Pathway / Metabolic
Propagated by homology from SMP0001898

## Description
Cobinamide is incorporated from the extracellular space through a transport system into the cytosol. Once inside the cytosol, cobinamide interacts with ATP through a cobinamide adenosyl transferase resulting in the release of a triphosphate and an adenosylcobinamide. The latter compound is then phosphorylated through an ATP-dependent cobinamide kinase resulting in the release of ADP, a hydrogen ion and adenosyl-cobinamide phosphate. This last compound then interacts with GTP and a hydrogen ion through a cobinamide-P guanylyltransferase resulting in the release of a pyrophosphate and an adenosylcobinamide-GDP. A dimethylbenzimidazole interacts with a nicotinate D-ribonucleotide through a nicotinate-nucleotide dimethylbenzumidazole phosphoribosyltransferase resulting in the release of a nicotinate, a hydrogen ion and an alpha-ribazole 5' phosphate. The adenosylcobinamide-GDP and the alpha-ribazole 5' phosphate interact together through a cobalamin 5' phosphate synthase resulting in the release of a hydrogen ion, a GMP and Adenosylcobalamin 5'-phosphate. The latter compound then interacts with a water molecule through an adenosylcbalamin 5' phosphate phosphatase resulting in the release of a phosphate and a coenzyme B12. Likewise a cobalamin molecule can interact with ATP through a cobalamin adenosyltransferase resulting in the release of a triphosphate and a coenzyme B12